Fructose and mannose metabolism in Prevotella timonensis 4401737 = DSM 22865 = JCM 15640
Subsystem of AGORA 1.03 Prevotella timonensis 4401737 = DSM 22865 = JCM 15640, a genome-scale metabolic model of Prevotella timonensis 4401737 = DSM 22865 = JCM 15640. It holds 7 reactions and 9 genes.

reaction | equation | compartment | EC | gene rule | PMID
D-Fructose 1-Phosphate D-Glyceraldehyde-3-Phosphate-Lyase | D-Fructose 1-phosphate <-> Dihydroxyacetone phosphate + D-Glyceraldehyde | cytosol | 4.1.2.13 | g.207241.CDS.887 | -
GDP-L-Fucose Synthase | GDP-4-dehydro-6-deoxy-alpha-D-mannose(2-) + proton + Nicotinamide adenine dinucleotide phosphate - reduced -> GDP-L-fucose(2-) + Nicotinamide adenine dinucleotide phosphate | cytosol | 1.1.1.271 | g.207241.CDS.1905 | -
Mannose-1-Phosphate Guanylyltransferase (GDP) | GDP + proton + D-Mannose 1-phosphate -> GDP-alpha-D-mannose(2-) + hydrogenphosphate | cytosol | 2.7.7.22 | (g.207241.CDS.1004 or g.207241.CDS.638) or (g.207241.CDS.638 or g.207241.CDS.1004) | -
Phosphomannomutase | D-Mannose 1-phosphate <-> D-Mannose 6-phosphate | cytosol | 5.4.2.8 | g.207241.CDS.373 | -
Mannose-6-Phosphate Isomerase | D-Mannose 6-phosphate <-> D-Fructose 6-phosphate | cytosol | 5.3.1.8 | g.207241.CDS.240 or g.207241.CDS.2458 | -
xylose isomerase | D-glucose <-> D-Fructose | cytosol | 5.3.1.5 | g.207241.CDS.2302 | -
Hexokinase (D-Fructose:ATP) | ATP + D-Fructose -> ADP + D-Fructose 6-phosphate + proton | cytosol | 2.7.1.1, 2.7.1.4 | g.207241.CDS.1290 | -